Nucleotide Salvage Pathway in an organism or community that the file does not name
Subsystem of iJL208 with inactive CHTNDAe (jclachance/iJL208), a genome-scale metabolic model of an organism or community that the file does not name. It holds 62 reactions and 31 genes.

reaction | equation | compartment | EC | gene rule | PMID
Adenosine deaminase | Adenosine + H2O + H+ <-> Inosine + Ammonium | cytosol | 3.5.4.4 | Mfl215 | -
purine-nucleoside phosphorylase (Inosine) | Inosine + Phosphate <-> Hypoxanthine + alpha-D-Ribose 1-phosphate | cytosol | 2.4.2.1, 2.4.2.15 | deoD [Mfl665] | -
hypoxanthine phosphoribosyltransferase (Hypoxanthine) | Hypoxanthine + 5-Phospho-alpha-D-ribose 1-diphosphate -> IMP + Diphosphate | cytosol | 2.4.2.8 | hpt [Mfl463] | -
adenylosuccinate synthase | L-Aspartate + GTP + IMP -> N6-(1,2-Dicarboxyethyl)-AMP + GDP + 2 H+ + Phosphate | cytosol | 6.3.4.4 | Mfl074 | -
Adenylsuccinate lyase | N6-(1,2-Dicarboxyethyl)-AMP <-> AMP + Fumarate | cytosol | 4.3.2.2 | Mfl075 | -
IMP dehydrogenase | H2O + IMP + NAD+ -> H+ + NADH + Xanthosine 5'-phosphate | cytosol | 1.1.1.205 | Mfl343 | -
GMP synthase | ATP + L-Glutamine + H2O + Xanthosine 5'-phosphate -> AMP + L-Glutamate + GMP + 2 H+ + Diphosphate | cytosol | 6.3.5.2 | Mfl342 | -
guanylate kinase (GMP:ATP) | ATP + GMP <-> ADP + GDP | cytosol | 2.7.4.8 | gmk [Mfl195] | -
guanylate kinase (GMP:dATP) | dATP + GMP <-> dADP + GDP | cytosol | 2.7.4.8 | gmk [Mfl195] | -
deoxyadenylate kinase | ATP + dAMP <-> ADP + dADP | cytosol | 2.7.4.11, 2.7.4.13, 2.7.4.3 | adk [Mfl144] | -
Pyruvate kinase(6) (dADP:dATP) | dADP + H+ + Phosphoenolpyruvate -> dATP + Pyruvate | cytosol | - | Mfl175 | -
purine-nucleoside phosphorylase (Adenosine) | Adenosine + Phosphate <-> Adenine + alpha-D-Ribose 1-phosphate | cytosol | 2.4.2.1 | deoD [Mfl665] | -
adenine phosphoribosyltransferase | Adenine + 5-Phospho-alpha-D-ribose 1-diphosphate -> AMP + Diphosphate | cytosol | 2.4.2.7, 2.4.2.8 | apt [Mfl276] | -
purine-nucleoside phosphorylase (Deoxyadenosine) | Deoxyadenosine + Phosphate <-> 2-Deoxy-D-ribose 1-phosphate + Adenine | cytosol | 2.4.2.1 | deoD [Mfl665] | -
purine-nucleoside phosphorylase (Deoxyguanosine) | Deoxyguanosine + Phosphate <-> 2-Deoxy-D-ribose 1-phosphate + Guanine | cytosol | 2.4.2.1, 2.4.2.4 | deoD [Mfl665] | -
guanine deaminase | Guanine + H2O + H+ -> Ammonium + Xanthine | cytosol | 3.5.4.3 | Mfl215 | -
Guanine phosphoribosyltransferase | Guanine + 5-Phospho-alpha-D-ribose 1-diphosphate -> GMP + Diphosphate | cytosol | 2.4.2.22, 2.4.2.7, 2.4.2.8 | hpt [Mfl463] | -
purine-nucleoside phosphorylase (Guanosine) | Guanosine + Phosphate <-> Guanine + alpha-D-Ribose 1-phosphate | cytosol | 2.4.2.1, 2.4.2.15 | deoD [Mfl665] | -
pyrimidine-nucleoside phosphorylase (uracil) | Phosphate + Uridine <-> alpha-D-Ribose 1-phosphate + Uracil | cytosol | 2.4.2.2, 2.4.2.3 | deoA [Mfl119] | -
uracil phosphoribosyltransferase | 5-Phospho-alpha-D-ribose 1-diphosphate + Uracil -> Diphosphate + UMP | cytosol | 2.4.2.9 | upp [Mfl107] | -
UMP kinase | ATP + UMP <-> ADP + UDP | cytosol | 2.7.4.14, 2.7.4.22, 2.7.4.4 | adk [Mfl144] or pyrH [Mfl556] or gmk [Mfl195] | -
adenylate kinase | AMP + ATP <-> 2 ADP | cytosol | 2.7.4.3 | adk [Mfl144] | -
Ap4A hydrolase, asymmetrically | P1,P4-Bis(5'-adenosyl) tetraphosphate + H2O -> AMP + ATP + 2 H+ | cytosol | 3.6.1.17, 3.6.1.61 | Mfl278 | - Closed in the default model.
3',5'-bisphosphate nucleotidase | H2O + Adenosine 3',5'-bisphosphate -> AMP + Phosphate | cytosol | 3.1.3.7, 3.1.3.97 | Mfl278 | -
cytidine deaminase | Cytidine + H2O + H+ <-> Ammonium + Uridine | cytosol | 3.5.4.5 | cdd [Mfl143] and Mfl466 and folA [Mfl385] | -
uridine kinase (ATP:Uridine) | ATP + Uridine -> ADP + H+ + UMP | cytosol | 2.7.1.213, 2.7.1.48 | udk [Mfl306] | -
uridine kinase (GTP:Uridine) | GTP + Uridine -> GDP + H+ + UMP | cytosol | 2.7.1.48 | udk [Mfl306] | -
uridine kinase (ITP:Uridine) | ITP + Uridine -> H+ + IDP + UMP | cytosol | 2.7.1.48 | udk [Mfl306] | -
Pyruvate kinase(5) (IDP:ITP) | H+ + IDP + Phosphoenolpyruvate -> ITP + Pyruvate | cytosol | 2.7.1.40 | Mfl175 | -
Nucleoside triphosphate pyrophosphorylase (itp) | H2O + ITP -> H+ + IMP + Diphosphate | cytosol | 3.6.1.-, 3.6.1.8, 3.6.1.9 | Mfl375 | -
cytidine kinase (ATP) | ATP + Cytidine -> ADP + CMP + H+ | cytosol | 2.7.1.213, 2.7.1.48 | udk [Mfl306] | -
cytidine kinase (GTP) | Cytidine + GTP -> CMP + GDP + H+ | cytosol | 2.7.1.213, 2.7.1.48 | udk [Mfl306] | -
cytidylate kinase (CMP) | ATP + CMP <-> ADP + CDP | cytosol | 2.7.4.14, 2.7.4.25 | cmk [Mfl198] | -
Pyruvate kinase(4) (CDP:CTP) | CDP + H+ + Phosphoenolpyruvate -> CTP + Pyruvate | cytosol | 2.7.1.40 | Mfl175 | -
ribonucleoside-diphosphate reductase (CDP) | CDP + Reduced thioredoxin -> dCDP + H2O + Oxidized thioredoxin | cytosol | 1.17.4.1 | Mfl528 and nrdI [Mfl529] and nrdF [Mfl530] | -
Pyruvate kinase(8) (dCDP:dCTP) | dCDP + H+ + Phosphoenolpyruvate -> dCTP + Pyruvate | cytosol | - | Mfl175 | -
cytidylate kinase (dCMP) | ATP + dCMP -> ADP + dCDP | cytosol | 2.7.4.13, 2.7.4.14, 2.7.4.25 | cmk [Mfl198] | - Closed in the default model.
deoxyadenosine kinase | ATP + Deoxyadenosine -> ADP + dAMP + H+ | cytosol | 2.7.1.145, 2.7.1.74, 2.7.1.76 | Mfl547 | -
deoxycytidine deaminase | Deoxycytidine + H2O + H+ -> Deoxyuridine + Ammonium | cytosol | 3.5.4.5 | (cdd [Mfl143] and Mfl466 and folA [Mfl385]) or (cdd [Mfl143] and Mfl466 and folA [Mfl385]) | - Closed in the default model.
deoxyuridine kinase (ATP:Deoxyuridine) | ATP + Deoxyuridine -> ADP + dUMP + H+ | cytosol | 2.7.1.145, 2.7.1.21 | tdk [Mfl635] | -
thymidylate synthase | dUMP + 5,10-Methylenetetrahydrofolate -> 7,8-Dihydrofolate + dTMP | cytosol | 2.1.1.45 | thyA [Mfl419] | -
dTMP kinase | ATP + dTMP <-> ADP + dTDP | cytosol | 2.7.4.12, 2.7.4.13, 2.7.4.9 | tmk [Mfl676] | -
Pyruvate kinase(7) (dTDP:dTTP) | dTDP + H+ + Phosphoenolpyruvate -> dTTP + Pyruvate | cytosol | - | Mfl175 | -
uridylate kinase (dUMP) | ATP + dUMP <-> ADP + dUDP | cytosol | 2.7.4.13, 2.7.4.4, 2.7.4.9 | gmk [Mfl195] | -
Pyruvate kinase(10) (dGDP:dGTP) | dUDP + H+ + Phosphoenolpyruvate -> dUTP + Pyruvate | cytosol | - | Mfl175 | -
dUTP diphosphatase | dUTP + H2O -> dUMP + H+ + Diphosphate | cytosol | 3.6.1.-, 3.6.1.23, 3.6.1.9 | Mfl257 | -
deoxyguanosine kinase | ATP + Deoxyguanosine -> ADP + dGMP + H+ | cytosol | 2.7.1.113, 2.7.1.145, 2.7.1.74 | Mfl547 | -
deoxyguanylate kinase (dGMP:ATP) | ATP + dGMP <-> ADP + dGDP | cytosol | 2.7.4.12, 2.7.4.13, 2.7.4.8 | gmk [Mfl195] | -
Pyruvate kinase(9) (dGDP:dGTP) | dGDP + H+ + Phosphoenolpyruvate -> dGTP + Pyruvate | cytosol | - | Mfl175 | -
Gp4G hydrolase, assymetrically | P1,P4-Bis(5'-guanosyl) tetraphosphate + H2O -> GMP + GTP + 2 H+ | cytosol | - | Mfl278 | - Closed in the default model.
Nucleoside triphosphate pyrophosphorylase (xtp) | H2O + XTP -> H+ + Diphosphate + Xanthosine 5'-phosphate | cytosol | 3.6.1.-, 3.6.1.66 | Mfl375 | - Closed in the default model.
phosphoribosylpyrophosphate synthetase | ATP + alpha-D-Ribose 5-phosphate <-> AMP + H+ + 5-Phospho-alpha-D-ribose 1-diphosphate | cytosol | 2.7.6.1 | Mfl076 | -
purine-nucleoside phosphorylase (Deoxyinosine) | Deoxyinosine + Phosphate -> 2-Deoxy-D-ribose 1-phosphate + Hypoxanthine | cytosol | 2.4.2.1, 2.4.2.4 | deoD [Mfl665] | - Closed in the default model.
purine-nucleoside phosphorylase (Xanthosine) | Phosphate + Xanthosine -> alpha-D-Ribose 1-phosphate + Xanthine | cytosol | 2.4.2.-, 2.4.2.1 | deoD [Mfl665] | - Closed in the default model.
pyruvate kinase | ADP + H+ + Phosphoenolpyruvate -> ATP + Pyruvate | cytosol | 2.7.1.40 | Mfl175 | -
Pyruvate kinase(2) (UDP:UTP) | H+ + Phosphoenolpyruvate + UDP -> Pyruvate + UTP | cytosol | 2.7.1.40 | Mfl175 | -
CTP synthase (glutamine) | ATP + L-Glutamine + H2O + UTP -> ADP + CTP + L-Glutamate + 2 H+ + Phosphate | cytosol | 6.3.4.2 | pyrG [Mfl648] | -
Pyruvate kinase(3) (UDP:UTP) | GDP + H+ + Phosphoenolpyruvate -> GTP + Pyruvate | cytosol | 2.7.1.40 | Mfl175 | -
ribonucleoside-diphosphate reductase (ADP) | ADP + Reduced thioredoxin -> dADP + H2O + Oxidized thioredoxin | cytosol | 1.17.4.1 | Mfl528 and nrdI [Mfl529] and nrdF [Mfl530] | -
ribonucleoside-diphosphate reductase (GDP) | GDP + Reduced thioredoxin -> dGDP + H2O + Oxidized thioredoxin | cytosol | 1.17.4.1 | Mfl528 and nrdI [Mfl529] and nrdF [Mfl530] | -
ribonucleoside-diphosphate reductase (UDP) | Reduced thioredoxin + UDP -> dUDP + H2O + Oxidized thioredoxin | cytosol | 1.17.4.1 | Mfl528 and nrdI [Mfl529] and nrdF [Mfl530] | -
thymidine kinase (ATP:thymidine) | ATP + Thymidine -> ADP + dTMP + H+ | cytosol | 2.7.1.145, 2.7.1.21 | tdk [Mfl635] | -